Folate biosynthesis in Gardnerella vaginalis
Subsystem of 2702.333 (emmamglass/Gardnerella_Pangenome), a genome-scale metabolic model of Gardnerella vaginalis. It holds 14 reactions and 7 genes.
The model file names no subsystems; reactions are grouped by the subsystem or pathway that their identifiers have in BiGG, VMH, KEGG or MetaCyc, so a group may be only a fragment of its pathway.
Gene identifiers with a prefix, such as gvg:HMPREF0421_20443, appear to be sequence matches in KEGG and can belong to other species.

1. Dihydroneopterin Aldolase (rxn30368_c), EC 4.1.2.25
   Dihydroneopterin <-> Glycolaldehyde + 6-hydroxymethyl dihydropterin  (cytosol)
   Genes: gvg:HMPREF0421_20443

2. 2-amino-4-hydroxy-6-hydroxymethyldihydropteridine diphosphokinase (rxn30396_c), EC 2.7.6.3
   6-hydroxymethyl dihydropterin + ATP <-> 2-Amino-4-hydroxy-6-hydroxymethyl-7-8-dihydropteridinediphosphate + AMP + 2 H+  (cytosol)
   Genes: gvg:HMPREF0421_20443 or gva:HMPREF0424_0664

3. (2-amino-4-hydroxy-7,8-dihydropteridin-6-yl)methyl-diphosphate:4-aminobenzoate 2-amino-4-hydroxydihydropteridine-6-methenyltransferase (rxn30380_c), EC 2.5.1.15
   ABEE + 2-Amino-4-hydroxy-6-hydroxymethyl-7-8-dihydropteridinediphosphate -> Dihydropteroate + PPi  (cytosol)
   Genes: gva:HMPREF0424_0665

4. 2-Amino-4-hydroxy-6-hydroxymethyl-7,8-dihydropteridine:4- (rxn30369_c), EC 2.5.1.15
   ABEE + 6-hydroxymethyl dihydropterin <-> H2O + Dihydropteroate  (cytosol)
   Genes: gva:HMPREF0424_0665

5. 7,8-dihydrofolate synthetase (rxn19488_c), EC 6.3.2.12, 6.3.2.17
   ATP + L-Glutamate + Dihydropteroate -> ADP + Phosphate + H+ + Dihydrofolate  (cytosol)
   Genes: gva:HMPREF0424_0464

6. Gtp 8,9-Hydrolase (rxn00302_c), EC 3.5.4.16
   H2O + GTP -> Formamidopyrimidine nucleoside triphosphate + H+  (cytosol)
   Genes: fmo:C4N19_01830

7. Formamidopyrimidine Nucleoside Triphosphate Amidohydrolase (rxn03419_c), EC 3.5.4.16
   H2O + Formamidopyrimidine nucleoside triphosphate <-> 2,5-Diaminopyrimidine nucleoside triphosphate + Formate + H+  (cytosol)
   Genes: fmo:C4N19_01830

8. 2,5-Diaminopyrimidine Nucleoside Triphosphate Mutase (rxn03421_c), EC 3.5.4.16
   2,5-Diaminopyrimidine nucleoside triphosphate <-> 2,5-Diamino-6-(5'-triphosphoryl-3',4'-trihydroxy-2'-oxopentyl)- amino-4-oxopyrimidine  (cytosol)
   Genes: fmo:C4N19_01830

9. 2-Amino-4-Hydroxy-6-(Erythro-1,2,3-Trihydroxypropyl) Dihydropteridine Triphosphate Hydrolase (rxn03174_c), EC 3.5.4.16
   2,5-Diamino-6-(5'-triphosphoryl-3',4'-trihydroxy-2'-oxopentyl)- amino-4-oxopyrimidine -> 7,8-Dihydroneopterin 3'-triphosphate + H2O  (cytosol)
   Genes: fmo:C4N19_01830

10. Molybdenum Cofactor Biosynthesis Protein 1 (rxn24829_c), EC 4.1.99.18
   H2O + GTP -> 8-amino-2,12,12-trihydroxy-4,4a,5a,6,9,10,11,11a,12,12a-decahydro-[1,3,2]dioxaphosphinino[4',5':5,6]pyrano[3,2-g]pteridine 2-oxide + PPi + H+  (cytosol)
   Genes: mtuh:I917_06110

11. Aminodeoxychorismate Synthase (rxn20499_c), EC 2.6.1.85
   L-Glutamine + Chorismate <-> ADC + L-Glutamate  (cytosol)
   Genes: rha:RHA1_ro06665

12. Folylpolyglutamate synthase (rxn30129_c), EC 6.3.2.17
   ATP + L-Glutamate + Tetrahydrofolate <-> THF-L-glutamate + ADP + Phosphate + H+  (cytosol)
   Genes: gva:HMPREF0424_0464

13. Tetrahydrofolyl-[Glu](n):L-glutamate gamma-ligase (ADP-forming) (rxn15454_c), EC 6.3.2.17
   ATP + L-Glutamate <-> ADP + Phosphate + THF-L-glutamate  (cytosol)
   Genes: gva:HMPREF0424_0464

14. 4-amino-4-deoxychorismate pyruvate-lyase (rxn03841_c), EC 4.1.3.38
   ADC -> Pyruvate + H+ + ABEE  (cytosol)

Genes: gvg:HMPREF0421_20443, gva:HMPREF0424_0664, fmo:C4N19_01830, mtuh:I917_06110, gva:HMPREF0424_0665, rha:RHA1_ro06665, gva:HMPREF0424_0464